AGORA2 Lactobacillus jensenii JV V16, a genome-scale metabolic model of Lactobacillus jensenii JV V16: subsystems with one or two reactions
Reactions are grouped by the subsystem they have in other AGORA2 strains.

1. 4-oxalocrotonate tautomerase, EC 5.3.2.6
   2-Hydroxymuconate ⇌ 4-Oxalocrotonate  (cytoplasm)
   Genes: BUE77_RS06970 [WP_006585703.1] or HMPREF0526_RS03250 or WP_006586072.1
2. 4-carboxymuconolactone decarboxylase, EC 4.1.1.44
   2-Carboxy-2,5-dihydro-5-oxofuran-2-acetate + H+ → 5-Oxo-4,5-dihydrofuran-2-acetate + CO2  (cytoplasm)
   Genes: HMPREF0526_RS04405 or WP_006586574.1 or HMPREF0526_RS04400
Subsystem: Benzoate degradation

1. (3S)-3-Hydroxyacyl-CoA:NAD+ oxidoreductase
   (Hydroxymethylphenyl)succinyl-CoA + NAD+ ⇌ Benzoylsuccinyl-CoA + H+ + NADH  (cytoplasm)
   Genes: HMPREF0526_RS03420
Subsystem: Toluene degradation

1. 4-Nitrophenyl phosphate phosphohydrolase, EC 3.1.3.1, 3.1.3.2, 3.1.3.41
   4-nitrophenyl phosphate(2-) + H2O → H+ + phosphate + 4-Hydroxynitrobenzene, p-Nitrophenol  (cytoplasm)
   Genes: WP_006586613.1 or WP_006586508.1
Subsystem: Aminobenzoate degradation

1. Acetyl Coenzyme A C-Acetyltransferase, EC 2.3.1.9
   2 Acetyl-CoA ⇌ Acetoacetyl-CoA + CoA  (cytoplasm)
   Genes: HMPREF0526_RS06910 or WP_034535767.1 or HMPREF0526_RS06910
2. indole-3-glycerol-phosphate synthase, EC 4.1.1.48
   1-(2-Carboxyphenylamino)-1-deoxy-D-ribulose 5-phosphate + H+ → C-(3-Indolyl)-glycerol 3-phosphate + CO2 + H2O  (cytoplasm)
   Genes: 525329.3.270_9.peg
Subsystem: Tryptophan metabolism

1. CMP-N-acetylneuraminate:alpha-N-acetylneuraminyl-2,3-beta-D-galactoside alpha-2,8-N-acetylneuraminyltransferase
   CMP-N-acetyl-beta-neuraminate(2-) + alpha-N-acetylneuraminosyl-(2->3)-beta-D-galactosyl-(1->4)-beta-D-glucosylceramide(1-) ⇌ CMP + GD3 + H+  (cytoplasm)
   Genes: HMPREF0526_RS06230
2. CMP-N-acetylneuraminate:alpha-N-acetylneuraminyl-2,3-beta-D-galactoside alpha-2,8-N-acetylneuraminyltransferase
   alpha-N-Acetylneuraminyl-2,3-beta-D-galactosyl-R + CMP-N-acetyl-beta-neuraminate(2-) ⇌ alpha-N-Acetylneuraminyl-2,8-alpha-N-acetylneuraminyl-2,3-beta-D- galactosyl-R + CMP + H+  (cytoplasm)
   Genes: HMPREF0526_RS06230
Subsystem: N-glycan degradation

1. Biotin-amide amidohydrolase
   Biotin amide + H2O ⇌ Biotin + Ammonium  (cytoplasm)
   Genes: HMPREF0526_RS01620
2. Biotinidase (Biotin), EC 3.5.1.12
   Biocytin + H2O → Biotin + L-lysine  (cytoplasm)
   Genes: HMPREF0526_RS01620
Subsystem: Biotin metabolism

1. biuret amidohydrolase
   Biuret + H2O ⇌ Allophanate + Ammonium  (cytoplasm)
   Genes: HMPREF0526_RS04440 or WP_006586581.1 or WP_006586416.1 or HMPREF0526_RS03470
2. Biuret amidohydrolase
   Biuret + H2O + H+ ⇌ CO2 + Ammonium + Urea  (cytoplasm)
   Genes: HMPREF0526_RS03470 or WP_006586581.1 or WP_006586416.1 or HMPREF0526_RS04440
Subsystem: Atrazine degradation

1. 3alpha,7alpha,24-trihydroxy-5beta-cholestanoyl-CoA oxidoreductase (NAD)
   25(S)-trihydroxycoprostanoyl-CoA + NAD+ ⇌ 3a,7a-Dihydroxy-5b-24-oxocholestanoyl-CoA + H+ + NADH  (cytoplasm)
   Genes: HMPREF0526_RS03420
Subsystem: Steroid metabolism

1. galactarate dehydratase, EC 4.2.1.42
   D-Galactarate → 5-Dehydro-4-deoxy-D-glucarate + H2O  (cytoplasm)
   Genes: WP_006586652.1 or HMPREF0526_RS04805
2. L-Gulono-1,4-lactone lactonohydrolase
   L-gulono-1,4-lactone + H2O ⇌ L-gulonate + H+  (cytoplasm)
   Genes: WP_006585883.1
Subsystem: Ascorbate and aldarate metabolism

1. glutamyl-tRNA reductase, EC 1.2.1.70
   L-Glutamyl-tRNA(Glu) + H+ + NADPH → L-Glutamate 1-semialdehyde + NADP+ + tRNA (Glu)  (cytoplasm)
2. Glutamyl-tRNA synthetase, EC 6.1.1.17
   ATP + L-glutamate + tRNA (Glu) → AMP + L-Glutamyl-tRNA(Glu) + Diphosphate  (cytoplasm)
   Genes: HMPREF0526_RS00310
Subsystem: tRNA Charging

1. 3-hydroxy-5-methylhex-4-enoyl-CoA:NAD+ oxidoreductase
   3-Hydroxy-5-methylhex-4-enoyl-CoA + NAD+ ⇌ 5-Methyl-3-oxo-4-hexenoyl-CoA + H+ + NADH  (cytoplasm)
   Genes: HMPREF0526_RS03420
Subsystem: Geraniol degradation

1. Sphingomyelin Phosphodiesterase, EC 3.1.4.12
   H2O + sphingomyelin betaine → choline phosphate(1-) + N-acylsphingosine + H+  (cytoplasm)
   Genes: HMPREF0526_RS04640 or WP_006585832.1
Subsystem: Sphingolipid metabolism

1. Cystathionine Gamma-Lyase, EC 4.4.1.1
   H2O + selenomethionine ⇌ 2-Oxobutanoate + Methaneselenol + Ammonium  (cytoplasm)
   Genes: 525329.3.834.peg
Subsystem: Selenoamino acid metabolism

1. [Protein]-L-serine epimerase
   Protein serine ⇌ [Protein]-D-serine  (cytoplasm)
   Genes: HMPREF0526_RS03240 or WP_006586372.1
2. ATP:protein-L-histidine N(pi)-phosphotransferase
   ATP + Protein histidine → ADP + H+ + Protein N-pros-phosphohistidine  (cytoplasm)
   Genes: WP_006586953.1 or HMPREF0526_RS06345
Subsystem: Histone phosphorylation

1. methyloxaloacetate carboxy-lyase (2-oxobutanoate-forming)
   2-Oxobutanoate + CO2 ⇌ H+ + Methyloxaloacetate  (cytoplasm)
   Genes: HMPREF0526_RS05405 or WP_006586771.1
Subsystem: C5-branched dibasic acid metabolism

1. Oxaloacetate Decarboxylase, EC 1.1.1.38, 1.1.1.40, 4.1.1.-, 4.1.1.3
   H+ + Oxaloacetate → CO2 + Pyruvate  (cytoplasm)
   Genes: WP_006586771.1 or HMPREF0526_RS05405
2. ATP:(R)-Glycerate 3-Phosphotransferase Ec:2.7.1.31
   ATP + D-glycerate → 3-Phospho-D-glycerate + ADP + H+  (cytoplasm)
   Genes: WP_006586679.1 or HMPREF0526_RS04955
Subsystem: Unassigned

1. (Z)-phenylacetaldehyde-oxime hydro-lyase
   (Z)-Phenylacetaldehyde oxime ⇌ Benzyl cyanide + H2O  (cytoplasm)
   Genes: WP_006585885.1 or HMPREF0526_RS00705
Subsystem: Cyanoamino acid metabolism

1. Inorganic Diphosphatase, EC 3.6.1.1
   H2O + Diphosphate → H+ + 2 phosphate  (cytoplasm)
   Genes: HMPREF0526_RS05185 or WP_006586728.1
Subsystem: Oxidative phosphorylation

1. Anaerobic dissimilatory sulfite reductase (2-demethylmenaquinone)
   3 2-Demethylmenaquinol 8 [cytoplasm] + 2 H+ [extracellular] + Sulfite [extracellular] → 3 2-Demethylmenaquinone 8 [cytoplasm] + 3 H2O [extracellular] + Hydrogen sulfide [extracellular]
2. sulfite transport via permease
   Sulfite [extracellular] ⇌ Sulfite [cytoplasm]
Subsystem: Transport

1. hydrogen peroxide reductase (thioredoxin), EC 1.11.1.7
   Hydrogen peroxide + Reduced thioredoxin → 2 H2O + Oxidized thioredoxin  (cytoplasm)
   Genes: HMPREF0526_RS03230
Subsystem: ROS detoxification

1. ATP:Pantothenate 4-Phosphotransferase, EC 2.7.1.33
   N-[(R)-pantothenoyl]-L-cysteinate + ATP ⇌ N-((R)-4-Phosphopantothenoyl)-L-cysteine + ADP + H+  (cytoplasm)
   Genes: WP_006586268.1 or HMPREF0526_RS02655
Subsystem: CoA catabolism

1. Alcohol Dehydrogenase Bile Acid Biosynthesis
   NAD+ + 5beta-cholestane-3alpha,7alpha,26-triol ⇌ H+ + NADH + 3alpha,7alpha-dihydroxy-5beta-cholestan-26-al  (cytoplasm)
   Genes: HMPREF0526_RS04880
Subsystem: Bile acid synthesis